One subsystem of Lactobacillus plantarum strain Nizo2766 (Tjmoutinho/Lactobacillus), a genome-scale metabolic model of Lactiplantibacillus plantarum: 13 reactions and 23 genes.
The model file names no subsystems; reactions are grouped by the subsystem or pathway that their identifiers have in BiGG, VMH, KEGG or MetaCyc, so a group may be only a fragment of its pathway.

- ATP + D-Ribose ⇌ ADP + H+ + ribose-5-phosphate in the cytosol. ATP:D-ribose 5-phosphotransferase (EC 2.7.1.15), encoded by 1590_._212_._peg_._2038 or 1590_._212_._peg_._2594.
- ATP + ribose-5-phosphate ⇌ AMP + H+ + PRPP in the cytosol. ATP:D-ribose-5-phosphate diphosphotransferase (EC 2.7.6.1), encoded by 1590_._212_._peg_._1261 or 1590_._212_._peg_._1335.
- Glyceraldehyde3-phosphate + Sedoheptulose7-phosphate ⇌ ribose-5-phosphate + D-Xylulose5-phosphate in the cytosol. Sedoheptulose-7-phosphate:D-glyceraldehyde-3-phosphate glycolaldehyde transferase (EC 2.2.1.1), encoded by 1590_._212_._peg_._100 or 1590_._212_._peg_._1499.
- Ribose 1-phosphate ⇌ ribose-5-phosphate in the cytosol. D-Ribose 1,5-phosphomutase (EC 5.4.2.2, 5.4.2.7), encoded by 1590_._212_._peg_._818 or 1590_._212_._peg_._848.
- D-Ribulose5-phosphate ⇌ D-Xylulose5-phosphate in the cytosol. D-Ribulose-5-phosphate 3-epimerase (EC 5.1.3.1), encoded by (1590_._212_._peg_._1497 or 1590_._212_._peg_._2394) or 1590_._212_._peg_._5.
- Phosphate + D-Xylulose5-phosphate → H2O + Glyceraldehyde3-phosphate + Acetylphosphate in the cytosol. D-Xylulose 5-phosphate D-glyceraldehyde-3-phosphate-lyase (adding phosphate; acetyl-phosphate-forming) (EC 4.1.2.22, 4.1.2.9), encoded by 1590_._212_._peg_._1077 or 1590_._212_._peg_._1486.
- Glyceraldehyde3-phosphate + Sedoheptulose7-phosphate ⇌ D-fructose-6-phosphate + D-Erythrose4-phosphate in the cytosol. sedoheptulose-7-phosphate:D-glyceraldehyde-3-phosphate glyceronetransferase (EC 2.2.1.2), encoded by 1590_._212_._peg_._1498 or 1590_._212_._peg_._2550.
- ATP + 2-keto-3-deoxygluconate ⇌ ADP + H+ + 2-Keto-3-deoxy-6-phosphogluconate in the cytosol. ATP:2-dehydro-3-deoxy-D-gluconate 6-phosphotransferase (EC 2.7.1.178, 2.7.1.45), encoded by 1590_._212_._peg_._292.
- ADP + H+ + deoxyribose-5-phosphate ⇌ ATP + Thyminose in the cytosol. Deoxyribokinase (EC 2.7.1.15), encoded by 1590_._212_._peg_._2038 or 1590_._212_._peg_._2594.
- ATP + GLCN ⇌ ADP + H+ + 6-Phospho-D-gluconate in the cytosol. ATP:D-Gluconate 6-phosphotransferase (EC 2.7.1.12), encoded by (1590_._212_._peg_._1398 or 1590_._212_._peg_._1399) or (1590_._212_._peg_._1398 or 1590_._212_._peg_._1399).
- NADP + 6-Phospho-D-gluconate → NADPH + CO2 + D-Ribulose5-phosphate in the cytosol. 6-Phospho-D-gluconate:NADP+ 2-oxidoreductase (decarboxylating) (EC 1.1.1.351, 1.1.1.44), encoded by 1590_._212_._peg_._1396 or 1590_._212_._peg_._1397 or 1590_._212_._peg_._2466.
- NADP + beta-D-Glucose 6-phosphate ⇌ NADPH + H+ + 6-phospho-D-glucono-1-5-lactone in the cytosol. beta-D-Glucose-6-phosphate:NADP+ 1-oxoreductase (EC 1.1.1.49), encoded by 1590_._212_._peg_._1098.
- H2O + 6-phospho-D-glucono-1-5-lactone → H+ + 6-Phospho-D-gluconate in the cytosol. 6-Phospho-D-glucono-1,5-lactone lactonohydrolase (EC 3.1.1.31), encoded by 1590_._212_._peg_._2278.

Genes: 1590_._212_._peg_._2038, 1590_._212_._peg_._2594, 1590_._212_._peg_._292, 1590_._212_._peg_._1497, 1590_._212_._peg_._2394, 1590_._212_._peg_._5, 1590_._212_._peg_._2278, 1590_._212_._peg_._1498, 1590_._212_._peg_._2550, 1590_._212_._peg_._1261, 1590_._212_._peg_._1335, 1590_._212_._peg_._1396, 1590_._212_._peg_._1397, 1590_._212_._peg_._2466, 1590_._212_._peg_._1077, 1590_._212_._peg_._1486, 1590_._212_._peg_._100, 1590_._212_._peg_._1499, 1590_._212_._peg_._1398, 1590_._212_._peg_._1399, 1590_._212_._peg_._1098, 1590_._212_._peg_._818, 1590_._212_._peg_._848

Subsystem: Pentose phosphate pathway